Valine, leucine, and isoleucine metabolism in Granulicatella adiacens ATCC 49175
Subsystem of EMBL GEMs Granulicatella adiacens ATCC 49175, a genome-scale metabolic model of Granulicatella adiacens ATCC 49175. It holds 3 reactions and 1 gene.
The model file names no subsystems; reactions are grouped by the subsystem or pathway that their identifiers have in BiGG, VMH, KEGG or MetaCyc, so a group may be only a fragment of its pathway.

reaction | equation | compartment | EC | gene rule | PMID
ILETA: Isoleucine transaminase | 2-Oxoglutarate + L-Isoleucine <-> (S)-3-Methyl-2-oxopentanoate + L-Glutamate | cytosol | 2.6.1.42 | K8O88_RS02310 [WP_005607159_1] | -
LEUTA: Leucine transaminase | 2-Oxoglutarate + L-Leucine <-> 4-Methyl-2-oxopentanoate + L-Glutamate | cytosol | 2.6.1.67 | K8O88_RS02310 [WP_005607159_1] | -
VALTA: Valine transaminase | 2-Oxoglutarate + L-Valine <-> 3-Methyl-2-oxobutanoate + L-Glutamate | cytosol | 2.6.1.6 | K8O88_RS02310 [WP_005607159_1] | -